Pathway: Secondary bile acid biosynthesis - Escherichia coli JJ1886
KEGG pathway ecoj00121
Organism: Escherichia coli JJ1886 (Prokaryotes > Bacteria > Enterobacteria > Escherichia)
Derived from the reference map by orthology, which does not show that the pathway is active here.
Class: Metabolism > Lipid metabolism

## Genes
* P423_08660: 7-alpha-hydroxysteroid dehydrogenase [K00076; EC 1.1.1.159]
